A KEGG organism pathway
Organism: Microbacterium binotii (Prokaryotes > Bacteria > Actinomycetota > Microbacterium)
Derived from the reference map by orthology, which does not show that the pathway is active here.
Only part of this genome's gene assignments is listed here. (part 2 of 2)

Further reactions
Pyruvate <=> Acetyl-CoA. Pyruvate + CoA + NAD+ <=> Acetyl-CoA + CO2 + NADH + H+ (R00209, EC 1.2.1.104). Catalysed by pyruvate dehydrogenase E1 component: aceE (LXM64_09255); dihydrolipoyl dehydrogenase: lpdA (LXM64_09095), lpdA (LXM64_10140); pyruvate dehydrogenase E2 component (dihydrolipoyllysine-residue acetyltransferase): sucB (LXM64_09100).
Pyruvate <=> Acetyl-CoA. Acetyl-CoA + Formate <=> CoA + Pyruvate (R00212, EC 2.3.1.54). Catalysed by formate C-acetyltransferase: pflB (LXM64_11350).
Succinate semialdehyde <=> Succinate. Succinate semialdehyde + NAD+ + H2O <=> Succinate + NADH + H+ (R00713, EC 1.2.1.16). Catalysed by succinate-semialdehyde dehydrogenase / glutarate-semialdehyde dehydrogenase: LXM64_03975, LXM64_12420.
Succinate semialdehyde <=> Succinate. Succinate semialdehyde + NADP+ + H2O <=> Succinate + NADPH + H+ (R00714, EC 1.2.1.16, 1.2.1.79). Catalysed by succinate-semialdehyde dehydrogenase / glutarate-semialdehyde dehydrogenase: LXM64_03975, LXM64_12420.
(S)-3-Hydroxybutanoyl-CoA <=> Acetoacetyl-CoA. (S)-3-Hydroxybutanoyl-CoA + NADP+ <=> Acetoacetyl-CoA + NADPH + H+ (R01976, EC 1.1.1.157). Catalysed by 3-hydroxybutyryl-CoA dehydrogenase: LXM64_08680.
Oxaloacetate <=> Phosphoenolpyruvate. GTP + Oxaloacetate <=> GDP + Phosphoenolpyruvate + CO2 (R00431, EC 4.1.1.32). Catalysed by phosphoenolpyruvate carboxykinase (GTP): LXM64_12375.
Oxaloacetate <=> Phosphoenolpyruvate. ITP + Oxaloacetate <=> IDP + Phosphoenolpyruvate + CO2 (R00726, EC 4.1.1.32). Catalysed by phosphoenolpyruvate carboxykinase (GTP): LXM64_12375.
L-Glutamate <=> L-Glutamine. 2 L-Glutamate + NADP+ <=> L-Glutamine + 2-Oxoglutarate + NADPH + H+ (R00114, EC 1.4.1.13). Catalysed by glutamate synthase (NADPH) large chain: gltB; glutamate synthase (NADPH) small chain: LXM64_08495.
2-Oxoglutarate <=> Succinyl-CoA. 2-Oxoglutarate + CoA + NAD+ <=> Succinyl-CoA + CO2 + NADH + H+ (R08549, EC 1.2.1.105). Catalysed by dihydrolipoyl dehydrogenase: lpdA; multifunctional 2-oxoglutarate metabolism enzyme: LXM64_11765.
L-Glutamate <=> 4-Aminobutanoate. L-Glutamate <=> 4-Aminobutanoate + CO2 (R00261, EC 4.1.1.15). Catalysed by glutamate decarboxylase: LXM64_13640.
4-Aminobutanoate <=> Succinate semialdehyde. 4-Aminobutanoate + 2-Oxoglutarate <=> Succinate semialdehyde + L-Glutamate (R01648, EC 2.6.1.19). Catalysed by 4-aminobutyrate aminotransferase / (S)-3-amino-2-methylpropionate transaminase / 5-aminovalerate transaminase: gabT.
L-Glutamate <=> L-Glutamyl-tRNA(Glu). tRNA(Glu) + L-Glutamate + ATP <=> L-Glutamyl-tRNA(Glu) + Diphosphate + AMP (R05578, EC 6.1.1.17). Catalysed by glutamyl-tRNA synthetase: gltX (LXM64_07240).
L-Glutamyl-tRNA(Glu) <=> (S)-4-Amino-5-oxopentanoate. L-Glutamyl-tRNA(Glu) + NADPH + H+ <=> (S)-4-Amino-5-oxopentanoate + tRNA(Glu) + NADP+ (R04109, EC 1.2.1.70). Catalysed by glutamyl-tRNA reductase: LXM64_14445.
(S)-4-Amino-5-oxopentanoate <=> 5-Aminolevulinate. 5-Aminolevulinate <=> (S)-4-Amino-5-oxopentanoate (R02272, EC 5.4.3.8). Catalysed by glutamate-1-semialdehyde 2,1-aminomutase: LXM64_02080, hemL (LXM64_14495).
5-Aminolevulinate <=> Porphobilinogen. 2 5-Aminolevulinate <=> Porphobilinogen + 2 H2O (R00036, EC 4.2.1.24). Catalysed by porphobilinogen synthase: hemB (LXM64_14490).
Porphobilinogen <=> Hydroxymethylbilane. 4 Porphobilinogen + H2O <=> Hydroxymethylbilane + 4 Ammonia (R00084, EC 2.5.1.61). Catalysed by hydroxymethylbilane synthase: hemC (LXM64_14480).
Hydroxymethylbilane <=> Uroporphyrinogen III. Hydroxymethylbilane <=> Uroporphyrinogen III + H2O (R03165, EC 4.2.1.75). Catalysed by uroporphyrinogen-III synthase: LXM64_14485.
Isocitrate <=> Glyoxylate. Isocitrate <=> Succinate + Glyoxylate (R00479, EC 4.1.3.1). Catalysed by isocitrate/methylisocitrate lyase: aceA.
3-Phospho-D-glycerate <=> 3-Phosphonooxypyruvate. 3-Phospho-D-glycerate + NAD+ <=> 3-Phosphonooxypyruvate + NADH + H+ (R01513, EC 1.1.1.95). Catalysed by D-3-phosphoglycerate dehydrogenase / 2-oxoglutarate reductase: serA (LXM64_07195), LXM64_15390.
D-Fructose 6-phosphate <=> D-Fructose 1,6-bisphosphate. Diphosphate + D-Fructose 6-phosphate <=> Orthophosphate + D-Fructose 1,6-bisphosphate (R00764, EC 2.7.1.90). Catalysed by ATP-dependent phosphofructokinase / diphosphate-dependent phosphofructokinase: LXM64_11200.
D-Ribose 5-phosphate <=> 5-Phospho-alpha-D-ribose 1-diphosphate. ATP + D-Ribose 5-phosphate <=> AMP + 5-Phospho-alpha-D-ribose 1-diphosphate (R01049, EC 2.7.6.1). Catalysed by ribose-phosphate pyrophosphokinase: LXM64_05740.
L-Serine <=> O-Acetyl-L-serine. L-Serine + Acetyl-CoA <=> O-Acetyl-L-serine + CoA (R00586, EC 2.3.1.30). Catalysed by serine O-acetyltransferase: cysE (LXM64_11515).
Hydrogen sulfide + O-Acetyl-L-serine <=> Acetate + L-Cysteine. O-Acetyl-L-serine + Hydrogen sulfide <=> L-Cysteine + Acetate (R00897, EC 2.5.1.47). Catalysed by cysteine synthase: cysK (LXM64_11510).
L-Serine <=> 5,10-Methylenetetrahydromethanopterin. L-Serine + 5,6,7,8-Tetrahydromethanopterin <=> 5,10-Methylenetetrahydromethanopterin + Glycine + H2O (R09099, EC 2.1.2.1). Catalysed by glycine hydroxymethyltransferase: LXM64_12470.
2-Phospho-D-glycerate <=> 3-Phospho-D-glycerate (R01518, EC 5.4.2.11). Catalysed by 2,3-bisphosphoglycerate-dependent phosphoglycerate mutase: LXM64_04890.
alpha-D-Glucose 6-phosphate <=> beta-D-Fructose 6-phosphate (R02740, EC 5.3.1.9). Catalysed by glucose-6-phosphate isomerase: pgi, LXM64_08150.
3,4-Dihydroxybenzoate <=> 3-Carboxy-cis,cis-muconate. 3,4-Dihydroxybenzoate + Oxygen <=> 3-Carboxy-cis,cis-muconate (R01631, EC 1.13.11.3). Catalysed by protocatechuate 3,4-dioxygenase, alpha subunit: pcaG (LXM64_14670); protocatechuate 3,4-dioxygenase, beta subunit: pcaH (LXM64_14675).
4-Hydroxybenzoate <=> 3,4-Dihydroxybenzoate. 4-Hydroxybenzoate + Oxygen + NADPH + H+ <=> 3,4-Dihydroxybenzoate + NADP+ + H2O (R01298, EC 1.14.13.2). Catalysed by p-hydroxybenzoate 3-monooxygenase: LXM64_14690.
2,3-Dihydroxytoluene <=> 2-Hydroxy-6-keto-2,4-heptadienoate. 2,3-Dihydroxytoluene + Oxygen <=> 2-Hydroxy-6-keto-2,4-heptadienoate (R04089, EC 1.13.11.2). Catalysed by catechol 2,3-dioxygenase: LXM64_01880; catechol 2,3-dioxygenase: LXM64_09805.
3-Hydroxybenzaldehyde <=> 3-Hydroxybenzoate. 3-Hydroxybenzaldehyde + NAD+ + H2O <=> 3-Hydroxybenzoate + NADH + H+ (R07667, EC 1.2.1.28). Catalysed by benzaldehyde dehydrogenase (NAD): LXM64_14855.
4-Hydroxybenzaldehyde <=> 4-Hydroxybenzoate. 4-Hydroxybenzaldehyde + NAD+ + H2O <=> 4-Hydroxybenzoate + NADH + H+ (R01293, EC 1.2.1.28). Catalysed by benzaldehyde dehydrogenase (NAD): LXM64_14855.
D-Gluconic acid <=> 6-Phospho-D-gluconate. ATP + D-Gluconic acid <=> ADP + 6-Phospho-D-gluconate (R01737, EC 2.7.1.12). Catalysed by gluconokinase: LXM64_06305.
L-Aspartate 4-semialdehyde <=> (2S,4S)-4-Hydroxy-2,3,4,5-tetrahydrodipicolinate. L-Aspartate 4-semialdehyde + Pyruvate <=> (2S,4S)-4-Hydroxy-2,3,4,5-tetrahydrodipicolinate + H2O (R10147, EC 4.3.3.7). Catalysed by 4-hydroxy-tetrahydrodipicolinate synthase: dapA (LXM64_10930), LXM64_15365.
3-Oxopimeloyl-CoA <=> Glutaryl-CoA. 3-Oxopimeloyl-CoA + CoA <=> Glutaryl-CoA + Acetyl-CoA (R05586, EC 2.3.1.16). Catalysed by acetyl-CoA acyltransferase: LXM64_08985, LXM64_14170.
5-Hydroxyisourate <=> 5-Hydroxy-2-oxo-4-ureido-2,5-dihydro-1H-imidazole-5-carboxylate. 5-Hydroxyisourate + H2O <=> 5-Hydroxy-2-oxo-4-ureido-2,5-dihydro-1H-imidazole-5-carboxylate (R06601, EC 3.5.2.17). Catalysed by 5-hydroxyisourate hydrolase: uraH (LXM64_00700).
5-Hydroxy-2-oxo-4-ureido-2,5-dihydro-1H-imidazole-5-carboxylate <=> (S)-Allantoin. 5-Hydroxy-2-oxo-4-ureido-2,5-dihydro-1H-imidazole-5-carboxylate <=> (S)-Allantoin + CO2 (R06604, EC 4.1.1.97). Catalysed by 2-oxo-4-hydroxy-4-carboxy-5-ureidoimidazoline decarboxylase: uraD (LXM64_00705).
(S)-Allantoin <=> Allantoate. (S)-Allantoin + H2O <=> Allantoate (R02425, EC 3.5.2.5). Catalysed by allantoinase: allB (LXM64_00710).
Ammonia <=> L-Glutamine. ATP + L-Glutamate + Ammonia <=> ADP + Orthophosphate + L-Glutamine (R00253, EC 6.3.1.2). Catalysed by glutamine synthetase: glnA (LXM64_09120), LXM64_09160.
Allantoate <=> (S)-Ureidoglycine. Allantoate + H2O <=> (S)-Ureidoglycine + Ammonia + CO2 (R02423, EC 3.5.3.9). Catalysed by allantoate deiminase: LXM64_00730.
Urate <=> 5-Hydroxyisourate. Urate + NADH + H+ + Oxygen <=> 5-Hydroxyisourate + NAD+ + H2O (R09514, EC 1.14.13.113). Catalysed by FAD-dependent urate hydroxylase: hpxO (LXM64_09880).
Acrylic acid <=> Acrylamide. Acrylic acid + Ammonia <=> Acrylamide + H2O (R05551, EC 3.5.1.4). Catalysed by amidase: LXM64_00720, LXM64_04025, LXM64_11520, LXM64_13240.
O-Succinyl-L-homoserine + Hydrogen sulfide <=> L-Homocysteine + Succinate (R01288, EC 2.5.1.48). Catalysed by cystathionine gamma-synthase: LXM64_13480.
3-Oxoadipate <=> 3-Oxoadipyl-CoA. Succinyl-CoA + 3-Oxoadipate <=> Succinate + 3-Oxoadipyl-CoA (R02990, EC 2.8.3.6). Catalysed by 3-oxoadipate CoA-transferase, alpha subunit: LXM64_14615; 3-oxoadipate CoA-transferase, beta subunit: LXM64_14610.
Thiosulfate <=> Sulfite. Thiosulfate + Cyanide ion <=> Sulfite + Thiocyanate (R01931, EC 2.8.1.1). Catalysed by thiosulfate/3-mercaptopyruvate sulfurtransferase: LXM64_08955, LXM64_13520.
Parapyruvate <=> Pyruvate. Parapyruvate <=> 2 Pyruvate (R00008, EC 4.1.3.17). Catalysed by 4-hydroxy-4-methyl-2-oxoglutarate aldolase: LXM64_15065.
D-Glucose 1-phosphate <=> UDP-glucose. UTP + D-Glucose 1-phosphate <=> Diphosphate + UDP-glucose (R00289, EC 2.7.7.9). Catalysed by UTP--glucose-1-phosphate uridylyltransferase: galU (LXM64_05295), galU (LXM64_13405).
UDP-glucose <=> UDP-glucuronate. UDP-glucose + H2O + 2 NAD+ <=> UDP-glucuronate + 2 NADH + 2 H+ (R00286, EC 1.1.1.22). Catalysed by UDPglucose 6-dehydrogenase: LXM64_13180.
4-Carboxy-4-hydroxy-2-oxoadipate <=> Pyruvate + Oxaloacetate. 4-Carboxy-4-hydroxy-2-oxoadipate <=> Oxaloacetate + Pyruvate (R00350, EC 4.1.3.17). Catalysed by 4-hydroxy-4-methyl-2-oxoglutarate aldolase: LXM64_15065.
O-Phospho-L-serine <=> L-Serine. O-Phospho-L-serine + H2O <=> L-Serine + Orthophosphate (R00582, EC 3.1.3.3). Catalysed by phosphoserine phosphatase: serB (LXM64_08270).
Ethanol <=> Acetaldehyde. Ethanol + NAD+ <=> Acetaldehyde + NADH + H+ (R00754, EC 1.1.1.1). Catalysed by acetaldehyde dehydrogenase / alcohol dehydrogenase: adhE.
D-Fructose 1-phosphate <=> Glycerone phosphate. D-Fructose 1-phosphate <=> Glycerone phosphate + D-Glyceraldehyde (R02568, EC 4.1.2.13). Catalysed by fructose-bisphosphate aldolase, class II: fbaA, LXM64_13315.
alpha-D-Glucose <=> beta-D-Glucose (R01602, EC 5.1.3.3). Catalysed by aldose 1-epimerase: LXM64_01135, LXM64_02790.
beta-D-Glucose <=> beta-D-Glucose 6-phosphate. ATP + beta-D-Glucose <=> ADP + beta-D-Glucose 6-phosphate (R01600, EC 2.7.1.2). Catalysed by glucokinase: LXM64_10090, LXM64_12500.
beta-D-Glucose <=> beta-D-Glucose 6-phosphate. Polyphosphate + beta-D-Glucose <=> Polyphosphate + beta-D-Glucose 6-phosphate (R02187, EC 2.7.1.63). Catalysed by polyphosphate glucokinase: LXM64_09170.
alpha-D-Glucose <=> alpha-D-Glucose 6-phosphate. ATP + alpha-D-Glucose <=> ADP + alpha-D-Glucose 6-phosphate (R01786, EC 2.7.1.2). Catalysed by glucokinase: LXM64_10090, LXM64_12500.
alpha-D-Glucose <=> alpha-D-Glucose 6-phosphate. Polyphosphate + alpha-D-Glucose <=> Polyphosphate + alpha-D-Glucose 6-phosphate (R02189, EC 2.7.1.63). Catalysed by polyphosphate glucokinase: LXM64_09170.
D-Glucose 1-phosphate <=> alpha-D-Glucose 6-phosphate (R00959, EC 5.4.2.2). Catalysed by phosphoglucomutase: pgm (LXM64_13870).
Butanal <=> Butanoyl-CoA. Butanal + CoA + NAD+ <=> Butanoyl-CoA + NADH + H+ (R01172, EC 1.2.1.10). Catalysed by acetaldehyde dehydrogenase / alcohol dehydrogenase: adhE.
2,4,6/3,5-Pentahydroxycyclohexanone <=> 3D-3,5/4-Trihydroxycyclohexane-1,2-dione. 2,4,6/3,5-Pentahydroxycyclohexanone <=> 3D-3,5/4-Trihydroxycyclohexane-1,2-dione + H2O (R02782, EC 4.2.1.44). Catalysed by inosose dehydratase: LXM64_11165.
Benzoyl phosphate <=> Benzoate. Benzoyl phosphate + H2O <=> Benzoate + Orthophosphate (R01421, EC 3.6.1.7). Catalysed by acylphosphatase: LXM64_04040.
Delta4-Dafachronic acid <=> (25S)-3-Oxocholest-4-en-26-oyl-CoA. ATP + Delta4-Dafachronic acid + CoA <=> AMP + Diphosphate + (25S)-3-Oxocholest-4-en-26-oyl-CoA (R10770, EC 6.2.1.42). Catalysed by 3-oxocholest-4-en-26-oate---CoA ligase: LXM64_14095, LXM64_15015.
(25R)-3-Oxocholest-4-en-26-oate <=> (25R)-3-Oxocholest-4-en-26-oyl-CoA. (25R)-3-Oxocholest-4-en-26-oate + ATP + CoA <=> (25R)-3-Oxocholest-4-en-26-oyl-CoA + AMP + Diphosphate (R13461, EC 6.2.1.42). Catalysed by 3-oxocholest-4-en-26-oate---CoA ligase: LXM64_14095, LXM64_15015.
Pyridoxamine <=> Pyridoxal. Pyridoxamine + H2O + Oxygen <=> Pyridoxal + Ammonia + Hydrogen peroxide (R01710, EC 1.4.3.5). Catalysed by pyridoxamine 5'-phosphate oxidase: LXM64_02990, LXM64_12435.
Pyridoxine <=> Pyridoxal. Pyridoxine + Oxygen <=> Pyridoxal + Hydrogen peroxide (R01711, EC 1.4.3.5). Catalysed by pyridoxamine 5'-phosphate oxidase: LXM64_02990, LXM64_12435.
L-Homoserine <=> O-Phospho-L-homoserine. ATP + L-Homoserine <=> ADP + O-Phospho-L-homoserine (R01771, EC 2.7.1.39). Catalysed by homoserine kinase: thrB (LXM64_11535).
O-Phospho-L-homoserine <=> L-Threonine. O-Phospho-L-homoserine + H2O <=> L-Threonine + Orthophosphate (R01466, EC 4.2.3.1). Catalysed by threonine synthase: thrC (LXM64_11540).
L-Threonine <=> Glycine. L-Threonine <=> Glycine + Acetaldehyde (R00751, EC 4.1.2.48). Catalysed by threonine aldolase: LXM64_02335.
L-Homoserine <=> L-Aspartate 4-semialdehyde. L-Homoserine + NAD+ <=> L-Aspartate 4-semialdehyde + NADH + H+ (R01773, EC 1.1.1.3). Catalysed by homoserine dehydrogenase: LXM64_11545.
L-Homoserine <=> L-Aspartate 4-semialdehyde. L-Homoserine + NADP+ <=> L-Aspartate 4-semialdehyde + NADPH + H+ (R01775, EC 1.1.1.3). Catalysed by homoserine dehydrogenase: LXM64_11545.
L-Homoserine <=> O-Succinyl-L-homoserine. Succinyl-CoA + L-Homoserine <=> CoA + O-Succinyl-L-homoserine (R01777, EC 2.3.1.46). Catalysed by homoserine O-acetyltransferase/O-succinyltransferase: LXM64_11720.
Pectate <=> Digalacturonate. Pectate + H2O <=> Digalacturonate + Pectate (R02360, EC 3.2.1.15). Catalysed by polygalacturonase: LXM64_07290.
(S)-Lactate <=> Pyruvate. (S)-Lactate + NAD+ <=> Pyruvate + NADH + H+ (R00703, EC 1.1.1.27). Catalysed by L-lactate dehydrogenase: LXM64_01765.
N-Succinyl-LL-2,6-diaminoheptanedioate <=> LL-2,6-Diaminoheptanedioate. N-Succinyl-LL-2,6-diaminoheptanedioate + H2O <=> Succinate + LL-2,6-Diaminoheptanedioate (R02734, EC 3.5.1.18). Catalysed by succinyl-diaminopimelate desuccinylase: dapE (LXM64_06465).
LL-2,6-Diaminoheptanedioate <=> meso-2,6-Diaminoheptanedioate (R02735, EC 5.1.1.7). Catalysed by diaminopimelate epimerase: dapF (LXM64_10845).
meso-2,6-Diaminoheptanedioate <=> L-Lysine. meso-2,6-Diaminoheptanedioate <=> L-Lysine + CO2 (R00451, EC 4.1.1.20). Catalysed by diaminopimelate decarboxylase: lysA (LXM64_11550).
Vanillate <=> 3,4-Dihydroxybenzoate. Vanillate + Tetrahydrofolate <=> 3,4-Dihydroxybenzoate + 5-Methyltetrahydrofolate (R10136, EC 2.1.1.341). Catalysed by vanillate/3-O-methylgallate O-demethylase: LXM64_14925, LXM64_14970, LXM64_15040, LXM64_15055.
L-Fuculose 1-phosphate <=> (S)-Lactaldehyde + Glycerone phosphate. L-Fuculose 1-phosphate <=> Glycerone phosphate + (S)-Lactaldehyde (R02262, EC 4.1.2.17). Catalysed by L-fuculose-phosphate aldolase: LXM64_02115.
D-Fructose <=> D-Fructose 1-phosphate. Protein N(pi)-phospho-L-histidine + D-Fructose <=> Protein histidine + D-Fructose 1-phosphate (R03232, EC 2.7.1.202). Catalysed by fructose PTS system EIIBC or EIIC component: LXM64_07365.
2-Carboxy-2,5-dihydro-5-oxofuran-2-acetate <=> 3-Carboxy-cis,cis-muconate (R03307, EC 5.5.1.2). Catalysed by 3-carboxy-cis,cis-muconate cycloisomerase: LXM64_14665.
2-Carboxy-2,5-dihydro-5-oxofuran-2-acetate <=> 2-Oxo-2,3-dihydrofuran-5-acetate. 2-Carboxy-2,5-dihydro-5-oxofuran-2-acetate <=> 2-Oxo-2,3-dihydrofuran-5-acetate + CO2 (R03470, EC 4.1.1.44). Catalysed by 4-carboxymuconolactone decarboxylase: pcaC (LXM64_14655).
D-Allose 6-phosphate <=> D-Allulose 6-phosphate (R09030, EC 5.3.1.6). Catalysed by ribose 5-phosphate isomerase B: LXM64_07905.
7-Methyl-3-oxo-6-octenoyl-CoA <=> 5-Methylhex-4-enoyl-CoA + Acetyl-CoA. 7-Methyl-3-oxo-6-octenoyl-CoA + CoA <=> 5-Methylhex-4-enoyl-CoA + Acetyl-CoA (R08091, EC 2.3.1.16). Catalysed by acetyl-CoA acyltransferase: LXM64_08985, LXM64_14170.
(2E)-5-Methylhexa-2,4-dienoyl-CoA <=> 3-Hydroxy-5-methylhex-4-enoyl-CoA. (2E)-5-Methylhexa-2,4-dienoyl-CoA + H2O <=> 3-Hydroxy-5-methylhex-4-enoyl-CoA (R08093, EC 4.2.1.17). Catalysed by enoyl-CoA hydratase: LXM64_14165.
5-Methyl-3-oxo-4-hexenoyl-CoA <=> 3-Methylcrotonyl-CoA. 5-Methyl-3-oxo-4-hexenoyl-CoA + CoA <=> 3-Methylcrotonyl-CoA + Acetyl-CoA (R08095, EC 2.3.1.16). Catalysed by acetyl-CoA acyltransferase: LXM64_08985, LXM64_14170.
O-Phospho-L-serine <=> 3-Phosphonooxypyruvate. O-Phospho-L-serine + 2-Oxoglutarate <=> 3-Phosphonooxypyruvate + L-Glutamate (R04173, EC 2.6.1.52). Catalysed by phosphoserine aminotransferase: serC (LXM64_05085).
2,3,4,5-Tetrahydrodipicolinate <=> (2S,4S)-4-Hydroxy-2,3,4,5-tetrahydrodipicolinate. 2,3,4,5-Tetrahydrodipicolinate + NAD+ + H2O <=> (2S,4S)-4-Hydroxy-2,3,4,5-tetrahydrodipicolinate + NADH + H+ (R04198, EC 1.17.1.8). Catalysed by 4-hydroxy-tetrahydrodipicolinate reductase: dapB (LXM64_10985).
2,3,4,5-Tetrahydrodipicolinate <=> (2S,4S)-4-Hydroxy-2,3,4,5-tetrahydrodipicolinate. 2,3,4,5-Tetrahydrodipicolinate + NADP+ + H2O <=> (2S,4S)-4-Hydroxy-2,3,4,5-tetrahydrodipicolinate + NADPH + H+ (R04199, EC 1.17.1.8). Catalysed by 4-hydroxy-tetrahydrodipicolinate reductase: dapB.
2,3,4,5-Tetrahydrodipicolinate <=> N-Succinyl-2-L-amino-6-oxoheptanedioate. Succinyl-CoA + 2,3,4,5-Tetrahydrodipicolinate + H2O <=> CoA + N-Succinyl-2-L-amino-6-oxoheptanedioate (R04365, EC 2.3.1.117). Catalysed by 2,3,4,5-tetrahydropyridine-2,6-dicarboxylate N-succinyltransferase: dapD (LXM64_06460).
N-Succinyl-LL-2,6-diaminoheptanedioate <=> N-Succinyl-2-L-amino-6-oxoheptanedioate. N-Succinyl-LL-2,6-diaminoheptanedioate + 2-Oxoglutarate <=> N-Succinyl-2-L-amino-6-oxoheptanedioate + L-Glutamate (R04475, EC 2.6.1.17). Catalysed by acetylornithine/N-succinyldiaminopimelate aminotransferase: LXM64_10680; N-succinyldiaminopimelate aminotransferase: LXM64_06640.
(1E,3E)-4-Hydroxybuta-1,3-diene-1,2,4-tricarboxylate <=> (1E)-4-Oxobut-1-ene-1,2,4-tricarboxylate. (1E)-4-Oxobut-1-ene-1,2,4-tricarboxylate <=> (1E,3E)-4-Hydroxybuta-1,3-diene-1,2,4-tricarboxylate (R07839, EC 5.3.2.8). Catalysed by 4-oxalomesaconate tautomerase: LXM64_15070.
3-Sulfocatechol <=> 2-Hydroxymuconate. 3-Sulfocatechol + Oxygen + H2O <=> 2-Hydroxymuconate + Sulfite (R07795, EC 1.13.11.2). Catalysed by catechol 2,3-dioxygenase: LXM64_01880; catechol 2,3-dioxygenase: LXM64_09805.
trans-3-Chloro-2-propene-1-ol <=> trans-3-Chloroallyl aldehyde. trans-3-Chloro-2-propene-1-ol + NAD+ <=> trans-3-Chloroallyl aldehyde + NADH + H+ (R05233, EC 1.1.1.1). Catalysed by acetaldehyde dehydrogenase / alcohol dehydrogenase: adhE.
cis-3-Chloro-2-propene-1-ol <=> cis-3-Chloroallyl aldehyde. cis-3-Chloro-2-propene-1-ol + NAD+ <=> cis-3-Chloroallyl aldehyde + NADH + H+ (R05234, EC 1.1.1.1). Catalysed by acetaldehyde dehydrogenase / alcohol dehydrogenase: adhE.
3-Vinylcatechol <=> 2-Hydroxy-6-oxoocta-2,4,7-trienoate. 3-Vinylcatechol + Oxygen <=> 2-Hydroxy-6-oxoocta-2,4,7-trienoate (R05404, EC 1.13.11.2). Catalysed by catechol 2,3-dioxygenase: LXM64_01880; catechol 2,3-dioxygenase: LXM64_09805.
Phenylacetaldehyde <=> Phenylacetic acid. Phenylacetaldehyde + NAD+ + H2O <=> Phenylacetic acid + NADH + H+ (R02536, EC 1.2.1.39). Catalysed by phenylacetaldehyde dehydrogenase: LXM64_00820.
Benzoylacetyl-CoA <=> Benzoyl-CoA. Benzoylacetyl-CoA + CoA <=> Benzoyl-CoA + Acetyl-CoA (R05506, EC 2.3.1.16). Catalysed by acetyl-CoA acyltransferase: LXM64_08985, LXM64_14170.
4-Chlorocatechol <=> 5-Chloro-2-hydroxymuconic semialdehyde. 4-Chlorocatechol + Oxygen <=> 5-Chloro-2-hydroxymuconic semialdehyde (R05406, EC 1.13.11.2). Catalysed by catechol 2,3-dioxygenase: LXM64_01880; catechol 2,3-dioxygenase: LXM64_09805.
N-Cyclohexylformamide <=> Cyclohexyl isocyanide. N-Cyclohexylformamide <=> Cyclohexyl isocyanide + H2O (R05771, EC 4.2.1.103). Catalysed by cyclohexyl-isocyanide hydratase: LXM64_09175.
1-Hydroxymethylnaphthalene <=> 1-Naphthaldehyde. 1-Hydroxymethylnaphthalene + NAD+ <=> 1-Naphthaldehyde + NADH + H+ (R06917, EC 1.1.1.1). Catalysed by acetaldehyde dehydrogenase / alcohol dehydrogenase: adhE.
(2-Naphthyl)methanol <=> 2-Naphthaldehyde. (2-Naphthyl)methanol + NAD+ <=> 2-Naphthaldehyde + NADH + H+ (R06927, EC 1.1.1.1). Catalysed by acetaldehyde dehydrogenase / alcohol dehydrogenase: adhE.
2-Phenylacetamide <=> Phenylacetic acid. 2-Phenylacetamide + H2O <=> Phenylacetic acid + Ammonia (R02540, EC 3.5.1.4). Catalysed by amidase: LXM64_00720, LXM64_04025, LXM64_11520, LXM64_13240.
Benzamide <=> Benzoate. Benzamide + H2O <=> Benzoate + Ammonia (R05590, EC 3.5.1.4). Catalysed by amidase: LXM64_00720, LXM64_04025, LXM64_11520, LXM64_13240.
3-O-Methylgallate <=> Gallate. 3-O-Methylgallate + Tetrahydrofolate <=> Gallate + 5-Methyltetrahydrofolate (R09271, EC 2.1.1.341). Catalysed by vanillate/3-O-methylgallate O-demethylase: LXM64_14925, LXM64_14970, LXM64_15040, LXM64_15055.
Methanesulfonic acid <=> Sulfite. Methanesulfonic acid + Reduced FMN + Oxygen <=> FMN + Sulfite + H2O + Formaldehyde (R10206, EC 1.14.14.34, 1.14.14.5). Catalysed by FMN reductase: LXM64_11045.
3,24-Dioxocholest-4-en-26-oyl-CoA <=> 3-Oxochol-4-en-24-oyl-CoA. 3,24-Dioxocholest-4-en-26-oyl-CoA + CoA <=> 3-Oxochol-4-en-24-oyl-CoA + Propanoyl-CoA (R13467, EC 2.3.1.16). Catalysed by acetyl-CoA acyltransferase: LXM64_08985, LXM64_14170.
3,22-Dioxochol-4-en-24-oyl-CoA <=> 3-Oxopregnene-20-carboxyl-CoA. 3,22-Dioxochol-4-en-24-oyl-CoA + CoA <=> 3-Oxopregnene-20-carboxyl-CoA + Acetyl-CoA (R13471, EC 2.3.1.16). Catalysed by acetyl-CoA acyltransferase: LXM64_08985, LXM64_14170.
3-[(3aS,4S,5R,7aS)-5-Hydroxy-7a-methyl-1-oxooctahydro-1H-inden-4-yl]-3-oxopropanoyl-CoA <=> (3aS,4S,5R,7aS)-5-Hydroxy-7a-methyl-1-oxooctahydro-1H-indene-4-carboxyl-CoA + Acetyl-CoA. 3-[(3aS,4S,5R,7aS)-5-Hydroxy-7a-methyl-1-oxooctahydro-1H-inden-4-yl]-3-oxopropanoyl-CoA + CoA <=> (3aS,4S,5R,7aS)-5-Hydroxy-7a-methyl-1-oxooctahydro-1H-indene-4-carboxyl-CoA + Acetyl-CoA (R13479, EC 2.3.1.16). Catalysed by acetyl-CoA acyltransferase: LXM64_08985, LXM64_14170.
9-Carboxy-6-methyl-3,7-dioxononanoyl-CoA <=> 7-Carboxy-4-methyl-5-oxoheptanoyl-CoA. 9-Carboxy-6-methyl-3,7-dioxononanoyl-CoA + CoA <=> 7-Carboxy-4-methyl-5-oxoheptanoyl-CoA + Acetyl-CoA (R13483, EC 2.3.1.16). Catalysed by acetyl-CoA acyltransferase: LXM64_08985, LXM64_14170.

Name of this pathway: Microbial metabolism in diverse environments - Microbacterium binotii
KEGG pathway mbin01120

Modules complete in this genome
Pentose phosphate pathway (Pentose phosphate cycle) (M00004)
Pentose phosphate pathway, oxidative phase, glucose-6P => ribulose-5P (M00006)
Pentose phosphate pathway, non-oxidative phase, fructose-6P => ribose-5P (M00007)
Phosphate acetyltransferase-acetate kinase pathway, acetyl-CoA => acetate (M00579)
CAM (Crassulacean acid metabolism), dark (M00168)
Methylcitrate cycle (M00982)
